erythritol biosynthesis I in an organism or community that the file does not name
Subsystem of bin.57 (ParkinsonLab/Chicken_microbiome), a genome-scale metabolic model of an organism or community that the file does not name. It holds 4 reactions and 1 gene.

1. Ethanol:NADP+ oxidoreductase (rxn00536_c0), EC 1.1.1.2
   NADP + Ethanol ⇌ H+ + NADPH + Acetaldehyde  (cytosol)
   Genes: k141_247746_418_1557

2. Glycerol:NADP+ oxidoreductase (rxn00765_c0), EC 1.1.1.2
   NADP + Glycerol ⇌ H+ + NADPH + D-Glyceraldehyde  (cytosol)

3. indole-3-ethanol:NADP+ oxidoreductase (rxn01939_c0), EC 1.1.1.2
   NADP + Tryptophol ⇌ H+ + NADPH + Indoleacetaldehyde  (cytosol)
   Genes: k141_247746_418_1557

4. 6-Hydroxyhexanoate:NADP+ oxidoreductase (rxn03546_c0), EC 1.1.1.2
   NADP + 6-Hydroxyhexanoate ⇌ H+ + NADPH + 6-Oxohexanoate  (cytosol)
   Genes: k141_247746_418_1557